Purine and Pyrimidine Biosynthesis in an organism or community that the file does not name
Subsystem of 428 (emmaatlls/git_repository_emma), a genome-scale metabolic model of an organism or community that the file does not name. It holds 28 reactions and 32 genes.
The model file names no subsystems; reactions are grouped by the subsystem or pathway that their identifiers have in BiGG, VMH, KEGG or MetaCyc, so a group may be only a fragment of its pathway.

1. Phosphoribosylaminoimidazole carboxylase (mutase rxn), EC 5.4.99.18
   5-amino-1-(5-phospho-D-ribosyl)imidazole-4-carboxylate ⇌ 5-phosphoribosyl-5-carboxyaminoimidazole  (cytosol)
   Genes: IHNGAE_00029
   Rhea 13193, 13194; KEGG R07405; MetaNetX MNXR95645

2. Aspartate carbamoyltransferase, EC 2.1.3.2
   L-Aspartate + Carbamoyl phosphate → N-Carbamoyl-L-aspartate + H+ + Phosphate  (cytosol)
   Genes: IHNGAE_04461 and IHNGAE_04462
   Rhea 20013, 20014; KEGG R01397; MetaNetX MNXR96080

3. Dihydroorotase, EC 3.5.2.3
   (S)-Dihydroorotate + H2O ⇌ N-Carbamoyl-L-aspartate + H+  (cytosol)
   Genes: IHNGAE_00650 or IHNGAE_01283
   Rhea 24296, 24297; KEGG R01993; MetaNetX MNXR97428

4. CTP synthase (glutamine), EC 6.3.4.2
   ATP + L-Glutamine + H2O + UTP → ADP + CTP + L-Glutamate + 2 H+ + Phosphate  (cytosol)
   Genes: IHNGAE_03883
   Rhea 26426, 26427; KEGG R00573; MetaNetX MNXR96945

5. Dihydoorotic acid dehydrogenase (quinone8)
   (S)-Dihydroorotate + Ubiquinone-8 → Orotate + Ubiquinol-8  (cytosol)
   Genes: IHNGAE_02924
   Rhea 28687, 28688; MetaNetX MNXR97418

6. Orotate phosphoribosyltransferase, EC 2.4.2.10
   Orotidine 5'-phosphate + Diphosphate ⇌ Orotate + 5-Phospho-alpha-D-ribose 1-diphosphate  (cytosol)
   Genes: IHNGAE_00747
   Rhea 10380, 10381; KEGG R01870; MetaNetX MNXR102231

7. Glutamine phosphoribosyldiphosphate amidotransferase, EC 2.4.2.14
   L-Glutamine + H2O + 5-Phospho-alpha-D-ribose 1-diphosphate → L-Glutamate + Diphosphate + 5-Phospho-beta-D-ribosylamine  (cytosol)
   Genes: IHNGAE_02595
   Rhea 14905, 14906; KEGG R01072; MetaNetX MNXR100287

8. Phosphoribosylglycinamide synthase, EC 6.3.4.13
   ATP + Glycine + 5-Phospho-beta-D-ribosylamine ⇌ ADP + N1-(5-Phospho-D-ribosyl)glycinamide + H+ + Phosphate  (cytosol)
   Genes: IHNGAE_03180
   KEGG R04144; MetaNetX MNXR103139

9. Phosphoribosylglycinamide formyltransferase, EC 2.1.2.2
   10-Formyltetrahydrofolate + N1-(5-Phospho-D-ribosyl)glycinamide ⇌ N2-Formyl-N1-(5-phospho-D-ribosyl)glycinamide + H+ + 5,6,7,8-Tetrahydrofolate  (cytosol)
   Genes: IHNGAE_01100 or IHNGAE_04204
   Rhea 15053, 15054; KEGG R04325; MetaNetX MNXR99623

10. Phosphoribosylformylglycinamidine synthase, EC 6.3.5.3
   ATP + N2-Formyl-N1-(5-phospho-D-ribosyl)glycinamide + L-Glutamine + H2O → ADP + 2-(Formamido)-N1-(5-phospho-D-ribosyl)acetamidine + L-Glutamate + 2 H+ + Phosphate  (cytosol)
   Genes: IHNGAE_03509
   Rhea 17129, 17130; MetaNetX MNXR138721

11. Phosphoribosylaminoimidazole synthase, EC 6.3.3.1
   ATP + 2-(Formamido)-N1-(5-phospho-D-ribosyl)acetamidine → ADP + 5-amino-1-(5-phospho-D-ribosyl)imidazole + H+ + Phosphate  (cytosol)
   Genes: IHNGAE_01769
   Rhea 23032, 23033; MetaNetX MNXR138720

12. Phosphoribosylaminoimidazole carboxylase, EC 6.3.4.18
   5-amino-1-(5-phospho-D-ribosyl)imidazole + ATP + Bicarbonate → 5-phosphoribosyl-5-carboxyaminoimidazole + ADP + H+ + Phosphate  (cytosol)
   Genes: IHNGAE_00030
   Rhea 19317, 19318; MetaNetX MNXR95644

13. Phosphoribosylaminoimidazolecarboxamide formyltransferase, EC 2.1.2.3
   10-Formyltetrahydrofolate + 5-Amino-1-(5-Phospho-D-ribosyl)imidazole-4-carboxamide ⇌ 5-Formamido-1-(5-phospho-D-ribosyl)imidazole-4-carboxamide + 5,6,7,8-Tetrahydrofolate  (cytosol)
   Genes: IHNGAE_04476
   Rhea 22192, 22193; KEGG R04560; MetaNetX MNXR95639

14. IMP cyclohydrolase, EC 2.1.2.3, 3.5.4.10
   H2O + IMP ⇌ 5-Formamido-1-(5-phospho-D-ribosyl)imidazole-4-carboxamide  (cytosol)
   Genes: IHNGAE_04476
   Rhea 18445, 18446; KEGG R01127; MetaNetX MNXR100783

15. GAR transformylase-T, EC 2.1.2.-
   ATP + Formate + N1-(5-Phospho-D-ribosyl)glycinamide → ADP + N2-Formyl-N1-(5-phospho-D-ribosyl)glycinamide + H+ + Phosphate  (cytosol)
   Genes: IHNGAE_01100
   Rhea 24829, 24830; KEGG R06974; MetaNetX MNXR100042

16. Dihydroorotic acid (menaquinone-8)
   (S)-Dihydroorotate + Menaquinone 8 → Menaquinol 8 + Orotate  (cytosol)
   Genes: IHNGAE_02924
   Rhea 29199, 29200; MetaNetX MNXR97421

17. Orotidine-5'-phosphate decarboxylase, EC 4.1.1.23
   H+ + Orotidine 5'-phosphate → CO2 + UMP  (cytosol)
   Genes: IHNGAE_00238
   Rhea 11596, 11597; KEGG R00965; MetaNetX MNXR102190

18. Phosphoribosylaminoimidazolesuccinocarboxamide synthase, EC 6.3.2.6
   5-amino-1-(5-phospho-D-ribosyl)imidazole-4-carboxylate + L-Aspartate + ATP → (S)-2-[5-Amino-1-(5-phospho-D-ribosyl)imidazole-4-carboxamido]succinate + ADP + H+ + Phosphate  (cytosol)
   Genes: IHNGAE_00027
   Rhea 22628, 22629; KEGG R04591; MetaNetX MNXR108987

19. Adenylosuccinate lyase, EC 4.3.2.2
   (S)-2-[5-Amino-1-(5-phospho-D-ribosyl)imidazole-4-carboxamido]succinate ⇌ 5-Amino-1-(5-Phospho-D-ribosyl)imidazole-4-carboxamide + Fumarate  (cytosol)
   Genes: IHNGAE_00189
   Rhea 23920, 23921; KEGG R04559; MetaNetX MNXR108966

20. Adenylsuccinate lyase, EC 4.3.2.2
   N6-(1,2-Dicarboxyethyl)-AMP ⇌ AMP + Fumarate  (cytosol)
   Genes: IHNGAE_00189
   Rhea 16853, 16854; KEGG R01083; MetaNetX MNXR95493

21. Fumarate dependent DHORD, EC 1.3.98.1
   (S)-Dihydroorotate + Fumarate → Orotate + Succinate  (cytosol)
   Genes: IHNGAE_02924
   Rhea 30059, 30060; KEGG R01867; MetaNetX MNXR97425

22. YUMP synthetase
   Alpha-D-Ribose 5-phosphate + Uracil ⇌ H2O + Pseudouridine 5 phosphate  (cytosol)
   Genes: IHNGAE_02488 or (IHNGAE_03707 and IHNGAE_03730 and IHNGAE_03732)
   MetaNetX MNXR103310

23. Adenylosuccinate synthase, EC 6.3.4.4
   L-Aspartate + GTP + IMP → N6-(1,2-Dicarboxyethyl)-AMP + GDP + 2 H+ + Phosphate  (cytosol)
   Genes: IHNGAE_00883 or IHNGAE_03714
   Rhea 15753, 15754; KEGG R01135; MetaNetX MNXR95495

24. Guanylate kinase  GMPdATP, EC 2.7.4.8
   DATP + GMP ⇌ DADP + GDP  (cytosol)
   Genes: IHNGAE_01615
   MetaNetX MNXR100145

25. GMP reductase, EC 1.7.1.7
   GMP + 2 H+ + NADPH → IMP + NADP+ + Ammonium  (cytosol)
   Genes: IHNGAE_04156
   Rhea 17185, 17186; KEGG R01134; MetaNetX MNXR100382

26. IMP dehydrogenase, EC 1.1.1.205
   H2O + IMP + NAD+ → H+ + NADH + Xanthosine 5'-phosphate  (cytosol)
   Genes: IHNGAE_01961 or IHNGAE_02499 or IHNGAE_02886
   Rhea 11708, 11709; KEGG R01130; MetaNetX MNXR100830

27. GMP synthase, EC 6.3.5.2
   ATP + Ammonium + Xanthosine 5'-phosphate → AMP + GMP + 2 H+ + Diphosphate  (cytosol)
   Genes: IHNGAE_02502
   Rhea 18301, 18302; KEGG R01230; MetaNetX MNXR100383

28. GMP synthase, EC 6.3.5.2
   ATP + L-Glutamine + H2O + Xanthosine 5'-phosphate → AMP + L-Glutamate + GMP + 2 H+ + Diphosphate  (cytosol)
   Genes: IHNGAE_00927 or IHNGAE_02502
   Rhea 11680, 11681; KEGG R01231; MetaNetX MNXR100384